PneurophiliaMK1 (maureencarey/paradigm): Alanine and Aspartate Metabolism
Organism: an organism or community that the file does not name
3 reactions and 4 genes.
The model file names no subsystems; reactions are grouped by the subsystem or pathway that their identifiers have in BiGG, VMH, KEGG or MetaCyc, so a group may be only a fragment of its pathway.

1. Asparagine synthase (glutamine-hydrolysing) (ASNS1), EC 6.3.5.4
   L-Aspartate + ATP + L-Glutamine + H2O → AMP + L-Asparagine + L-Glutamate + H+ + Diphosphate  (cytoplasm)
   Genes: M153_9931000960-t31_1-p1
   Rhea 12228, 12230; KEGG R00578; MetaNetX MNXR96059

2. Asparagine synthetase (ASNS2), EC 6.3.5.4, 6.3.1.1
   L-Aspartate + ATP + Ammonium → AMP + L-Asparagine + H+ + Diphosphate  (cytoplasm)
   Genes: M153_13590002-t31_1-p1 or M153_278640001-t31_1-p1 or M153_278920001-t31_1-p1
   Rhea 11374, 11373; KEGG R00483; MetaNetX MNXR96060

3. L-alanine transaminase (ALATA_L), EC 2.6.1.2
   2-Oxoglutarate + L-Alanine → L-Glutamate + Pyruvate  (cytoplasm)
   Rhea 19456, 19453; KEGG R00258; MetaNetX MNXR95698

Genes: M153_9931000960-t31_1-p1, M153_13590002-t31_1-p1, M153_278640001-t31_1-p1, M153_278920001-t31_1-p1